Lactobacillus plantarum strain Nizo2535 (Tjmoutinho/Lactobacillus): Transport
Organism: Lactiplantibacillus plantarum
109 reactions and 118 genes.
The model file names no subsystems; reactions are grouped by the subsystem or pathway that their identifiers have in BiGG, VMH, KEGG or MetaCyc, so a group may be only a fragment of its pathway.

1. hydrogenase (ubiquinone-8: 2 protons) (rxn10118_c), EC 1.18.99.1
   2 H+ [cytosol] + H2 [cytosol] + Ubiquinone-8 [cytosol] -> 2 H+ [extracellular] + Ubiquinol-8 [cytosol]
   Genes: 1590_._207_._peg_._3049

2. L-methionine R-oxide transport via ABC system (rxn05614_c)
   H2O [cytosol] + ATP [cytosol] + L-methionine R-oxide [extracellular] -> ADP [cytosol] + Phosphate [cytosol] + H+ [cytosol] + L-methionine R-oxide [cytosol]
   Genes: (1590_._207_._peg_._1597 or 1590_._207_._peg_._169 or 1590_._207_._peg_._1813 or 1590_._207_._peg_._2118) and (1590_._207_._peg_._1598 or 1590_._207_._peg_._171 or 1590_._207_._peg_._1812 or 1590_._207_._peg_._2117)

3. Lead (Pb+2) ABC transporter (rxn10344_c)
   H2O [cytosol] + ATP [cytosol] + Pb [cytosol] -> ADP [cytosol] + Phosphate [cytosol] + H+ [cytosol] + Pb [extracellular]
   Genes: 1590_._207_._peg_._2424 or 1590_._207_._peg_._2453 or 1590_._207_._peg_._689

4. glycine transport in/out via proton symport (rxn05582_c), EC 2.A.3.1.-
   Glycine [extracellular] + H+ [extracellular] <-> Glycine [cytosol] + H+ [cytosol]
   Genes: 1590_._207_._peg_._1123 or 1590_._207_._peg_._2061 or 1590_._207_._peg_._2433

5. oligopeptide-transporting ATPase (rxn05542_c), EC 3.6.3.23, 3.A.1.5.-
   H2O [cytosol] + ATP [cytosol] + L-alanylglycine [extracellular] -> ADP [cytosol] + Phosphate [cytosol] + H+ [cytosol] + L-alanylglycine [cytosol]
   Genes: 1590_._207_._peg_._3168 or 1590_._207_._peg_._3166 or 1590_._207_._peg_._3167 or (1590_._207_._peg_._289 or 1590_._207_._peg_._290 or 1590_._207_._peg_._3164 or 1590_._207_._peg_._382 or 1590_._207_._peg_._475 or 1590_._207_._peg_._496 or 1590_._207_._peg_._883)

6. Dipeptide transport via ABC system (ala-thr) (rxn05545_c), EC 3.A.1.5.-
   H2O [cytosol] + ATP [cytosol] + ala-L-Thr-L [extracellular] -> ADP [cytosol] + Phosphate [cytosol] + H+ [cytosol] + ala-L-Thr-L [cytosol]
   Genes: 1590_._207_._peg_._3168 or 1590_._207_._peg_._3166 or 1590_._207_._peg_._3167 or (1590_._207_._peg_._289 or 1590_._207_._peg_._290 or 1590_._207_._peg_._3164 or 1590_._207_._peg_._382 or 1590_._207_._peg_._475 or 1590_._207_._peg_._496 or 1590_._207_._peg_._883)

7. Dipeptide transport via ABC system (ala-glu) (rxn05541_c), EC 3.A.1.5.-
   H2O [cytosol] + ATP [cytosol] + ala-L-glu-L [extracellular] -> ADP [cytosol] + Phosphate [cytosol] + H+ [cytosol] + ala-L-glu-L [cytosol]
   Genes: 1590_._207_._peg_._3168 or 1590_._207_._peg_._3166 or 1590_._207_._peg_._3167 or (1590_._207_._peg_._289 or 1590_._207_._peg_._290 or 1590_._207_._peg_._3164 or 1590_._207_._peg_._382 or 1590_._207_._peg_._475 or 1590_._207_._peg_._496 or 1590_._207_._peg_._883)

8. salicin transport via PEP:Pyr PTS (rxn05647_c)
   Phosphoenolpyruvate [cytosol] + Salicin [extracellular] <-> Pyruvate [cytosol] + Salicin-6P [cytosol]
   Genes: (1590_._207_._peg_._1900 or 1590_._207_._peg_._2568 or 1590_._207_._peg_._2572 or 1590_._207_._peg_._2952 or 1590_._207_._peg_._3341 or 1590_._207_._peg_._793) and (1590_._207_._peg_._1900 or 1590_._207_._peg_._2568 or 1590_._207_._peg_._2572 or 1590_._207_._peg_._3341 or 1590_._207_._peg_._793) and (1590_._207_._peg_._1900 or 1590_._207_._peg_._2568 or 1590_._207_._peg_._2572 or 1590_._207_._peg_._793) and 1590_._207_._peg_._3175

9. D-glucosamine transport via PEP:Pyr PTS (rxn05569_c)
   Phosphoenolpyruvate [cytosol] + GLUM [extracellular] <-> Pyruvate [cytosol] + D-Glucosamine phosphate [cytosol]
   Genes: 1590_._207_._peg_._3175

10. D-fructose transport via PEP:Pyr PTS (rxn05560_c)
   Phosphoenolpyruvate [cytosol] + D-Fructose [extracellular] <-> Pyruvate [cytosol] + D-fructose-1-phosphate [cytosol]
   Genes: 1590_._207_._peg_._2727 and 1590_._207_._peg_._2727 and 1590_._207_._peg_._2727 and 1590_._207_._peg_._3175

11. mannitol transport via PEP:Pyr PTS (rxn05617_c)
   Phosphoenolpyruvate [cytosol] + D-Mannitol [extracellular] <-> Pyruvate [cytosol] + D-mannitol-1-phosphate [cytosol]
   Genes: 1590_._207_._peg_._262 and 1590_._207_._peg_._264 and 1590_._207_._peg_._264 and 1590_._207_._peg_._3175

12. maltose transport via PEP:Pyr PTS (rxn05607_c)
   Phosphoenolpyruvate [cytosol] + Maltose [extracellular] <-> Pyruvate [cytosol] + maltose-6-phosphate [cytosol]
   Genes: 1590_._207_._peg_._3175

13. sucrose transport via PEP:Pyr PTS (rxn05655_c)
   Phosphoenolpyruvate [cytosol] + Sucrose [extracellular] <-> Pyruvate [cytosol] + 6-Phosphosucrose [cytosol]
   Genes: (1590_._207_._peg_._301 or 1590_._207_._peg_._3351) and (1590_._207_._peg_._301 or 1590_._207_._peg_._3351) and 1590_._207_._peg_._3175

14. Galactitol transport via PEP:Pyr PTS (rxn05567_c)
   Phosphoenolpyruvate [cytosol] + Dulcose [extracellular] <-> Pyruvate [cytosol] + Galactitol 1-phosphate [cytosol]
   Genes: 1590_._207_._peg_._2590 and 1590_._207_._peg_._2591 and 1590_._207_._peg_._3175

15. N-Acetyl-D-glucosamine transport via PEP:Pyr PTS (rxn05485_c)
   Phosphoenolpyruvate [cytosol] + N-Acetyl-D-glucosamine [extracellular] <-> Pyruvate [cytosol] + N-Acetyl-D-glucosamine 6-phosphate [cytosol]
   Genes: (1590_._207_._peg_._1448 or 1590_._207_._peg_._762) and (1590_._207_._peg_._1448 or 1590_._207_._peg_._762) and 1590_._207_._peg_._3175

16. arbutin transport via PEP:Pyr PTS (rxn05501_c)
   Phosphoenolpyruvate [cytosol] + Ursin [extracellular] <-> Pyruvate [cytosol] + Arbutin-6P [cytosol]
   Genes: (1590_._207_._peg_._1900 or 1590_._207_._peg_._2568 or 1590_._207_._peg_._2572 or 1590_._207_._peg_._2952 or 1590_._207_._peg_._3341 or 1590_._207_._peg_._793) and (1590_._207_._peg_._1900 or 1590_._207_._peg_._2568 or 1590_._207_._peg_._2572 or 1590_._207_._peg_._3341 or 1590_._207_._peg_._793) and (1590_._207_._peg_._1900 or 1590_._207_._peg_._2568 or 1590_._207_._peg_._2572 or 1590_._207_._peg_._793) and 1590_._207_._peg_._3175

17. D-sorbitol transport via PEP:Pyr PTS (rxn10184_c)
   Phosphoenolpyruvate [cytosol] + Sorbitol [extracellular] <-> Pyruvate [cytosol] + Sorbitol 6-phosphate [cytosol]
   Genes: 1590_._207_._peg_._3175

18. D-mannose transport via PEP:Pyr PTS (rxn05610_c)
   Phosphoenolpyruvate [cytosol] + D-Mannose [extracellular] <-> Pyruvate [cytosol] + D-mannose-6-phosphate [cytosol]
   Genes: 1590_._207_._peg_._3192 or ((1590_._207_._peg_._3190 or 1590_._207_._peg_._3195 or 1590_._207_._peg_._3196) and (1590_._207_._peg_._3190 or 1590_._207_._peg_._3195 or 1590_._207_._peg_._3196) and 1590_._207_._peg_._3175 and 1590_._207_._peg_._3191)

19. D-glucose transport via PEP:Pyr PTS (rxn05226_c)
   D-Glucose [extracellular] + Phosphoenolpyruvate [cytosol] <-> Pyruvate [cytosol] + D-glucose-6-phosphate [cytosol]
   Genes: 1590_._207_._peg_._3175

20. trehalose transport via PEP:Pyr PTS (rxn02005_c)
   Phosphoenolpyruvate [cytosol] + TRHL [extracellular] <-> Pyruvate [cytosol] + Trehalose 6-phosphate [cytosol]
   Genes: (1590_._207_._peg_._242 or 1590_._207_._peg_._243 or 1590_._207_._peg_._3327) and (1590_._207_._peg_._242 or 1590_._207_._peg_._243 or 1590_._207_._peg_._3327) and 1590_._207_._peg_._3175

21. cellobiose transport via PEP:Pyr PTS (rxn05518_c)
   Phosphoenolpyruvate [cytosol] + CELB [extracellular] <-> Pyruvate [cytosol] + cellobiose 6-phoshate [cytosol]
   Genes: ((1590_._207_._peg_._1242 or 1590_._207_._peg_._2953) and (1590_._207_._peg_._225 or 1590_._207_._peg_._2563 or 1590_._207_._peg_._2951 or 1590_._207_._peg_._3072 or 1590_._207_._peg_._619 or 1590_._207_._peg_._726 or 1590_._207_._peg_._85 or 1590_._207_._peg_._88)) or (1590_._207_._peg_._1241 or 1590_._207_._peg_._2952 or 1590_._207_._peg_._727)

22. Cadmium-translocating P-type ATPase (rxn05516_c), EC 3.6.3.3, 3.6.3.46, 3.A.3.-.-
   H2O [cytosol] + ATP [cytosol] + Cd2+ [cytosol] -> ADP [cytosol] + Phosphate [cytosol] + H+ [cytosol] + Cd2+ [extracellular]
   Genes: 1590_._207_._peg_._2424 or 1590_._207_._peg_._2453 or 1590_._207_._peg_._689

23. ATP phosphohydrolase (glycerol-3-phosphate-importing) (rxn05158_c), EC 3.6.3.20, 7.6.2.j
   H2O [cytosol] + ATP [cytosol] + Glycerol-3-phosphate [extracellular] -> ADP [cytosol] + Phosphate [cytosol] + H+ [cytosol] + Glycerol-3-phosphate [cytosol]
   Genes: 1590_._207_._peg_._3005 or 1590_._207_._peg_._3006

24. H2Ot5 (rxn05319_c)
   H2O [cytosol] -> H2O [extracellular]

25. Na+/glutamate symport (rxn05298_c)
   L-Glutamate [extracellular] + Na+ [extracellular] <-> L-Glutamate [cytosol] + Na+ [cytosol]
   Genes: 1590_._207_._peg_._1832

26. L-arabinose transport via proton symport (rxn05500_c)
   H+ [extracellular] + L-Arabinose [extracellular] <-> H+ [cytosol] + L-Arabinose [cytosol]
   Genes: 1590_._207_._peg_._2600

27. oligopeptide-transporting ATPase (rxn05539_c), EC 3.6.3.23, 3.A.1.5.-
   H2O [cytosol] + ATP [cytosol] + Cys-Gly [extracellular] -> ADP [cytosol] + Phosphate [cytosol] + H+ [cytosol] + Cys-Gly [cytosol]
   Genes: 1590_._207_._peg_._3168 or 1590_._207_._peg_._3166 or 1590_._207_._peg_._3167 or (1590_._207_._peg_._289 or 1590_._207_._peg_._290 or 1590_._207_._peg_._3164 or 1590_._207_._peg_._382 or 1590_._207_._peg_._475 or 1590_._207_._peg_._496 or 1590_._207_._peg_._883)

28. D-gluconate transport via proton symport, reversible (rxn05571_c)
   H+ [extracellular] + GLCN [extracellular] <-> H+ [cytosol] + GLCN [cytosol]
   Genes: 1590_._207_._peg_._3154

29. Ammonia transport via diffusion (rxn05466_c)
   NH3 [extracellular] <-> NH3 [cytosol]
   Genes: 1590_._207_._peg_._159

30. iron (II) transport via ABC system (rxn05555_c)
   H2O [cytosol] + ATP [cytosol] + Fe2+ [extracellular] -> ADP [cytosol] + Phosphate [cytosol] + H+ [cytosol] + Fe2+ [cytosol]
   Genes: 1590_._207_._peg_._2369

31. oligopeptide-transporting ATPase (rxn05535_c), EC 3.6.3.23, 3.A.1.5.-
   H2O [cytosol] + ATP [cytosol] + Gly-Met [extracellular] -> ADP [cytosol] + Phosphate [cytosol] + H+ [cytosol] + Gly-Met [cytosol]
   Genes: 1590_._207_._peg_._3168 or 1590_._207_._peg_._3166 or 1590_._207_._peg_._3167 or (1590_._207_._peg_._289 or 1590_._207_._peg_._290 or 1590_._207_._peg_._3164 or 1590_._207_._peg_._382 or 1590_._207_._peg_._475 or 1590_._207_._peg_._496 or 1590_._207_._peg_._883)

32. phosphate-transporting ATPase (rxn05145_c), EC 3.6.3.27, 3.A.1.7.-, 7.3.2.1
   H2O [cytosol] + ATP [cytosol] + Phosphate [extracellular] <-> ADP [cytosol] + 2 Phosphate [cytosol] + H+ [cytosol]
   Genes: (1590_._207_._peg_._3274 or 1590_._207_._peg_._3284) and (1590_._207_._peg_._3287 or 1590_._207_._peg_._3288) and 1590_._207_._peg_._3285 and 1590_._207_._peg_._3286

33. nonpolar-amino-acid-transporting ATPase (rxn05219_c), EC 3.6.3.22
   H2O [cytosol] + ATP [cytosol] + L-Methionine [extracellular] -> ADP [cytosol] + Phosphate [cytosol] + L-Methionine [cytosol] + H+ [cytosol]
   Genes: (1590_._207_._peg_._1597 or 1590_._207_._peg_._169 or 1590_._207_._peg_._1813 or 1590_._207_._peg_._2118) and (1590_._207_._peg_._1598 or 1590_._207_._peg_._171 or 1590_._207_._peg_._1812 or 1590_._207_._peg_._2117)

34. cytochrome oxidase bo3 (ubiquinol-8: 2.5 protons) (rxn10113_c)
   0.5 O2 [cytosol] + 2.5 H+ [cytosol] + Ubiquinol-8 [cytosol] -> H2O [cytosol] + 2.5 H+ [extracellular] + Ubiquinone-8 [cytosol]
   Genes: 1590_._207_._peg_._3049 and 1590_._207_._peg_._3050

35. Choline ABC transport (rxn05184_c)
   H2O [cytosol] + ATP [cytosol] + Choline sulfate [extracellular] -> ADP [cytosol] + Phosphate [cytosol] + H+ [cytosol] + Choline sulfate [cytosol]
   Genes: 1590_._207_._peg_._2238

36. zinc transport via ABC system (rxn05150_c), EC 3.A.1.15.-, 7.2.2.s
   H2O [cytosol] + ATP [cytosol] + Zn2+ [extracellular] -> ADP [cytosol] + Phosphate [cytosol] + Zn2+ [cytosol] + H+ [cytosol]
   Genes: 1590_._207_._peg_._63

37. choline transport via ABC system (rxn05159_c)
   H2O [cytosol] + ATP [cytosol] + Choline [extracellular] -> ADP [cytosol] + Phosphate [cytosol] + H+ [cytosol] + Choline [cytosol]
   Genes: 1590_._207_._peg_._2238

38. oligopeptide-transporting ATPase (rxn05533_c), EC 3.6.3.23, 3.A.1.5.-
   H2O [cytosol] + ATP [cytosol] + ala-L-asp-L [extracellular] -> ADP [cytosol] + Phosphate [cytosol] + H+ [cytosol] + ala-L-asp-L [cytosol]
   Genes: 1590_._207_._peg_._3168 or 1590_._207_._peg_._3166 or 1590_._207_._peg_._3167 or (1590_._207_._peg_._289 or 1590_._207_._peg_._290 or 1590_._207_._peg_._3164 or 1590_._207_._peg_._382 or 1590_._207_._peg_._475 or 1590_._207_._peg_._496 or 1590_._207_._peg_._883)

39. Gly-Phe ABC transporters (rxn12850_c), EC 3.A.1.5.-
   H2O [cytosol] + ATP [cytosol] + Gly-Phe [extracellular] -> ADP [cytosol] + Phosphate [cytosol] + H+ [cytosol] + Gly-Phe [cytosol]
   Genes: 1590_._207_._peg_._3168 or 1590_._207_._peg_._3166 or 1590_._207_._peg_._3167 or (1590_._207_._peg_._289 or 1590_._207_._peg_._290 or 1590_._207_._peg_._3164 or 1590_._207_._peg_._382 or 1590_._207_._peg_._475 or 1590_._207_._peg_._496 or 1590_._207_._peg_._883)

40. D-serine transport via proton symport (rxn05649_c), EC 2.A.3.1.-
   H+ [extracellular] + D-Serine [extracellular] <-> H+ [cytosol] + D-Serine [cytosol]
   Genes: 1590_._207_._peg_._1123 or 1590_._207_._peg_._2061 or 1590_._207_._peg_._2433

41. SERt2 (rxn05307_c), EC 2.A.42.-.-
   L-Serine [extracellular] + H+ [extracellular] <-> L-Serine [cytosol] + H+ [cytosol]
   Genes: (1590_._207_._peg_._1123 or 1590_._207_._peg_._2061 or 1590_._207_._peg_._2433) or 1590_._207_._peg_._43

42. D-xylose transport in via proton symport (rxn05671_c)
   H+ [extracellular] + Xylose [extracellular] <-> H+ [cytosol] + Xylose [cytosol]
   Genes: 1590_._207_._peg_._2600 or (1590_._207_._peg_._180 or 1590_._207_._peg_._855)

43. ferrichrome transport via ABC system (rxn05188_c)
   H2O [cytosol] + ATP [cytosol] + Ferrichrome [extracellular] -> ADP [cytosol] + Phosphate [cytosol] + H+ [cytosol] + Ferrichrome [cytosol]
   Genes: 1590_._207_._peg_._642

44. D-methionine transport via ABC system (rxn05183_c), EC 7.4.2.j
   H2O [cytosol] + ATP [cytosol] + D-Methionine [extracellular] -> ADP [cytosol] + Phosphate [cytosol] + H+ [cytosol] + D-Methionine [cytosol]
   Genes: (1590_._207_._peg_._1597 or 1590_._207_._peg_._169 or 1590_._207_._peg_._1813 or 1590_._207_._peg_._2118) and (1590_._207_._peg_._1598 or 1590_._207_._peg_._171 or 1590_._207_._peg_._1812 or 1590_._207_._peg_._2117)

45. Butyro-betaine ABC transport (rxn05193_c)
   H2O [cytosol] + ATP [cytosol] + Butyro-betaine [extracellular] -> ADP [cytosol] + Phosphate [cytosol] + H+ [cytosol] + Butyro-betaine [cytosol]
   Genes: 1590_._207_._peg_._142 and 1590_._207_._peg_._143 and 1590_._207_._peg_._143

46. Gly-Cys ABC transporters (rxn12848_c), EC 3.A.1.5.-
   H2O [cytosol] + ATP [cytosol] + Gly-Cys [extracellular] -> ADP [cytosol] + Phosphate [cytosol] + H+ [cytosol] + Gly-Cys [cytosol]
   Genes: 1590_._207_._peg_._3168 or 1590_._207_._peg_._3166 or 1590_._207_._peg_._3167 or (1590_._207_._peg_._289 or 1590_._207_._peg_._290 or 1590_._207_._peg_._3164 or 1590_._207_._peg_._382 or 1590_._207_._peg_._475 or 1590_._207_._peg_._496 or 1590_._207_._peg_._883)

47. Xanthine ion-coupled transport (rxn05202_c), EC 2.A.40.-.-
   H+ [extracellular] + XAN [extracellular] <-> H+ [cytosol] + XAN [cytosol]
   Genes: 1590_._207_._peg_._1304

48. oligopeptide-transporting ATPase (rxn05547_c), EC 3.6.3.23, 3.A.1.5.-
   H2O [cytosol] + ATP [cytosol] + Gly-Gln [extracellular] -> ADP [cytosol] + Phosphate [cytosol] + H+ [cytosol] + Gly-Gln [cytosol]
   Genes: 1590_._207_._peg_._3168 or 1590_._207_._peg_._3166 or 1590_._207_._peg_._3167 or (1590_._207_._peg_._289 or 1590_._207_._peg_._290 or 1590_._207_._peg_._3164 or 1590_._207_._peg_._382 or 1590_._207_._peg_._475 or 1590_._207_._peg_._496 or 1590_._207_._peg_._883)

49. allantoin transport in via proton symport (rxn05682_c)
   H+ [extracellular] + Allantoin [extracellular] <-> H+ [cytosol] + Allantoin [cytosol]
   Genes: 1590_._207_._peg_._2462

50. riboflavin transport in via proton symport (rxn05645_c)
   H+ [extracellular] + Riboflavin [extracellular] <-> H+ [cytosol] + Riboflavin [cytosol]
   Genes: 1590_._207_._peg_._1998

51. D-alanine transport via proton symport (rxn05494_c), EC 2.A.3.1.-
   H+ [extracellular] + D-Alanine [extracellular] <-> H+ [cytosol] + D-Alanine [cytosol]
   Genes: (1590_._207_._peg_._1123 or 1590_._207_._peg_._2061 or 1590_._207_._peg_._2433) or (1590_._207_._peg_._1123 or 1590_._207_._peg_._2061 or 1590_._207_._peg_._2433)

52. D-galactose transport in via proton symport (rxn05566_c)
   H+ [extracellular] + Galactose [extracellular] <-> H+ [cytosol] + Galactose [cytosol]
   Genes: 1590_._207_._peg_._2600

53. cytosine transport in via proton symport (rxn05527_c)
   H+ [extracellular] + Cytosine [extracellular] <-> H+ [cytosol] + Cytosine [cytosol]
   Genes: 1590_._207_._peg_._2462

54. Na+/malate symporter (rxn05207_c)
   L-Malate [extracellular] + Na+ [extracellular] <-> L-Malate [cytosol] + Na+ [cytosol]
   Genes: 1590_._207_._peg_._1746 or 1590_._207_._peg_._412

55. a-ketoglutarate/malate translocator, extracellular (rxn09699_c)
   2-Oxoglutarate [cytosol] + L-Malate [extracellular] <-> 2-Oxoglutarate [extracellular] + L-Malate [cytosol]
   Genes: 1590_._207_._peg_._1735

56. Transport of a-ketoglutarate, extracellular (rxn05493_c), EC 2.A.1.6.-
   2-Oxoglutarate [extracellular] + H+ [extracellular] <-> 2-Oxoglutarate [cytosol] + H+ [cytosol]
   Genes: 1590_._207_._peg_._1746 or 1590_._207_._peg_._412

57. Maltose permease MAL31 (rxn05605_c), EC 2.A.56.-.-
   H+ [extracellular] + L-Malate [extracellular] <-> H+ [cytosol] + L-Malate [cytosol]
   Genes: 1590_._207_._peg_._1746 or 1590_._207_._peg_._412

58. Thiamine transporter (rxn09657_c)
   H+ [extracellular] + Thiamin [extracellular] <-> H+ [cytosol] + Thiamin [cytosol]
   Genes: 1590_._207_._peg_._2462

59. L-lactate reversible transport via proton symport (rxn05602_c)
   H+ [extracellular] + L-Lactate [extracellular] <-> H+ [cytosol] + L-Lactate [cytosol]
   Genes: 1590_._207_._peg_._2058

60. L-lysine reversible transport via proton symport (rxn09674_c)
   L-Lysine [extracellular] + H+ [extracellular] <-> L-Lysine [cytosol] + H+ [cytosol]
   Genes: 1590_._207_._peg_._1669

61. Glycine betaine transport via ABC system (rxn05181_c), EC 3.A.1.12.-
   H2O [cytosol] + ATP [cytosol] + BET [extracellular] -> ADP [cytosol] + Phosphate [cytosol] + H+ [cytosol] + BET [cytosol]
   Genes: (1590_._207_._peg_._142 and 1590_._207_._peg_._143 and 1590_._207_._peg_._143) or 1590_._207_._peg_._142

62. Gly-Try ABC transporters (rxn12851_c), EC 3.A.1.5.-
   H2O [cytosol] + ATP [cytosol] + Gly-Tyr [extracellular] -> ADP [cytosol] + Phosphate [cytosol] + H+ [cytosol] + Gly-Tyr [cytosol]
   Genes: 1590_._207_._peg_._3168 or 1590_._207_._peg_._3166 or 1590_._207_._peg_._3167 or (1590_._207_._peg_._289 or 1590_._207_._peg_._290 or 1590_._207_._peg_._3164 or 1590_._207_._peg_._382 or 1590_._207_._peg_._475 or 1590_._207_._peg_._496 or 1590_._207_._peg_._883)

63. ATP phosphohydrolase (ferric-ion-transporting) (rxn05195_c), EC 3.6.3.30, 7.2.2.e
   H2O [cytosol] + ATP [cytosol] + fe3 [extracellular] -> ADP [cytosol] + Phosphate [cytosol] + H+ [cytosol] + fe3 [cytosol]

64. Proton sodium antiport (rxn05209_c)
   H+ [cytosol] + Na+ [extracellular] <-> H+ [extracellular] + Na+ [cytosol]
   Genes: (1590_._207_._peg_._117 or 1590_._207_._peg_._1825) or (1590_._207_._peg_._1332 or 1590_._207_._peg_._1384 or 1590_._207_._peg_._790 or 1590_._207_._peg_._912) or (1590_._207_._peg_._1332 or 1590_._207_._peg_._1384 or 1590_._207_._peg_._790 or 1590_._207_._peg_._912)

65. Nitrate reductase (Menaquinol-8) (rxn10121_c)
   2 H+ [cytosol] + Nitrate [cytosol] + Menaquinol 8 [cytosol] <-> H2O [cytosol] + 2 H+ [extracellular] + Nitrite [cytosol] + Menaquinone 8 [cytosol]
   Genes: 1590_._207_._peg_._2336 and 1590_._207_._peg_._2337 and 1590_._207_._peg_._2338 and 1590_._207_._peg_._2339

66. manganese transport in via proton symport (rxn05618_c), EC 2.A.55.-.-
   Mn2+ [extracellular] + H+ [extracellular] -> Mn2+ [cytosol] + H+ [cytosol]
   Genes: 1590_._207_._peg_._236 or 1590_._207_._peg_._3030 or 1590_._207_._peg_._3037 or 1590_._207_._peg_._741

67. cobalt transport in/out via permease (no H+) (rxn10474_c)
   Co2+ [cytosol] <-> Co2+ [extracellular]
   Genes: 1590_._207_._peg_._2822

68. Nitrate reductase (Ubiquinol-8) (rxn10120_c), EC 1.7.99.4
   2 H+ [cytosol] + Nitrate [cytosol] + Ubiquinol-8 [cytosol] -> H2O [cytosol] + 2 H+ [extracellular] + Nitrite [cytosol] + Ubiquinone-8 [cytosol]
   Genes: 1590_._207_._peg_._2336 and 1590_._207_._peg_._2337 and 1590_._207_._peg_._2338 and 1590_._207_._peg_._2339

69. arsenobetaine transport in via ABC system (rxn05504_c)
   H2O [cytosol] + ATP [cytosol] + ARSENOBETAINE [extracellular] -> ADP [cytosol] + Phosphate [cytosol] + H+ [cytosol] + ARSENOBETAINE [cytosol]
   Genes: 1590_._207_._peg_._142 and 1590_._207_._peg_._143 and 1590_._207_._peg_._143

70. L-methionine S-oxide transport via ABC system (rxn05613_c)
   H2O [cytosol] + ATP [cytosol] + L-Methionine S-oxide [extracellular] -> ADP [cytosol] + Phosphate [cytosol] + H+ [cytosol] + L-Methionine S-oxide [cytosol]
   Genes: (1590_._207_._peg_._1597 or 1590_._207_._peg_._169 or 1590_._207_._peg_._1813 or 1590_._207_._peg_._2118) and (1590_._207_._peg_._1598 or 1590_._207_._peg_._171 or 1590_._207_._peg_._1812 or 1590_._207_._peg_._2117)

71. Mercury (Hg+2) ABC transporter (rxn10343_c)
   H2O [cytosol] + ATP [cytosol] + Hg2+ [cytosol] -> ADP [cytosol] + Phosphate [cytosol] + H+ [cytosol] + Hg2+ [extracellular]
   Genes: 1590_._207_._peg_._2424 or 1590_._207_._peg_._2453 or 1590_._207_._peg_._689

72. oligopeptide-transporting ATPase (rxn05544_c), EC 3.6.3.23, 3.A.1.5.-
   H2O [cytosol] + ATP [cytosol] + Ala-Leu [extracellular] -> ADP [cytosol] + Phosphate [cytosol] + H+ [cytosol] + Ala-Leu [cytosol]
   Genes: 1590_._207_._peg_._3168 or 1590_._207_._peg_._3166 or 1590_._207_._peg_._3167 or (1590_._207_._peg_._289 or 1590_._207_._peg_._290 or 1590_._207_._peg_._3164 or 1590_._207_._peg_._382 or 1590_._207_._peg_._475 or 1590_._207_._peg_._496 or 1590_._207_._peg_._883)

73. oligopeptide-transporting ATPase (rxn05537_c), EC 3.6.3.23
   H2O [cytosol] + ATP [cytosol] + gly-asp-L [extracellular] -> ADP [cytosol] + Phosphate [cytosol] + H+ [cytosol] + gly-asp-L [cytosol]
   Genes: 1590_._207_._peg_._3168 or 1590_._207_._peg_._3166 or 1590_._207_._peg_._3167 or (1590_._207_._peg_._289 or 1590_._207_._peg_._290 or 1590_._207_._peg_._3164 or 1590_._207_._peg_._382 or 1590_._207_._peg_._475 or 1590_._207_._peg_._496 or 1590_._207_._peg_._883)

74. cytochrome oxidase bd (menaquinol-8: 2 protons) (rxn10806_c)
   0.5 O2 [cytosol] + 2 H+ [cytosol] + Menaquinol 8 [cytosol] -> H2O [cytosol] + 2 H+ [extracellular] + Menaquinone 8 [cytosol]
   Genes: 1590_._207_._peg_._3049 or 1590_._207_._peg_._3050

75. monosaccharide-transporting ATPase (rxn05160_c), EC 3.6.3.17
   H2O [cytosol] + ATP [cytosol] + D-Ribose [extracellular] -> ADP [cytosol] + Phosphate [cytosol] + H+ [cytosol] + D-Ribose [cytosol]
   Genes: 1590_._207_._peg_._519

76. Hypoxanthine ion-coupled transport (rxn05201_c)
   H+ [extracellular] + HYXN [extracellular] <-> H+ [cytosol] + HYXN [cytosol]
   Genes: 1590_._207_._peg_._1151 or 1590_._207_._peg_._1302

77. Crotono-betaine ABC transport (rxn05192_c)
   H2O [cytosol] + ATP [cytosol] + crotonobetaine [extracellular] -> ADP [cytosol] + Phosphate [cytosol] + H+ [cytosol] + crotonobetaine [cytosol]
   Genes: 1590_._207_._peg_._142 and 1590_._207_._peg_._143 and 1590_._207_._peg_._143

78. Dipeptide transport via ABC system (gly-pro-L) (rxn05538_c), EC 3.A.1.5.-
   H2O [cytosol] + ATP [cytosol] + gly-pro-L [extracellular] -> ADP [cytosol] + Phosphate [cytosol] + H+ [cytosol] + gly-pro-L [cytosol]
   Genes: 1590_._207_._peg_._3168 or 1590_._207_._peg_._3166 or 1590_._207_._peg_._3167 or (1590_._207_._peg_._289 or 1590_._207_._peg_._290 or 1590_._207_._peg_._3164 or 1590_._207_._peg_._382 or 1590_._207_._peg_._475 or 1590_._207_._peg_._496 or 1590_._207_._peg_._883)

79. Gly-Leu ABC transporters (rxn12849_c), EC 3.A.1.5.-
   H2O [cytosol] + ATP [cytosol] + Gly-Leu [extracellular] -> ADP [cytosol] + Phosphate [cytosol] + H+ [cytosol] + Gly-Leu [cytosol]
   Genes: 1590_._207_._peg_._3168 or 1590_._207_._peg_._3166 or 1590_._207_._peg_._3167 or (1590_._207_._peg_._289 or 1590_._207_._peg_._290 or 1590_._207_._peg_._3164 or 1590_._207_._peg_._382 or 1590_._207_._peg_._475 or 1590_._207_._peg_._496 or 1590_._207_._peg_._883)

80. Biotin ABC transporter (rxn05223_c)
   H2O [cytosol] + ATP [cytosol] + BIOT [extracellular] -> ADP [cytosol] + Phosphate [cytosol] + H+ [cytosol] + BIOT [cytosol]
   Genes: 1590_._207_._peg_._175

81. ABC-type manganese permease complex (rxn05149_c), EC 3.6.3.35, 3.A.1.15.-, 7.2.2.c
   H2O [cytosol] + ATP [cytosol] + Mn2+ [extracellular] -> ADP [cytosol] + Phosphate [cytosol] + Mn2+ [cytosol] + H+ [cytosol]
   Genes: 1590_._207_._peg_._1741 and 1590_._207_._peg_._1742 and 1590_._207_._peg_._1743

82. O2 transport via diffusion (rxn05468_c)
   O2 [extracellular] <-> O2 [cytosol]

83. Dipeptide transport via ABC system (gly-glu) (rxn05534_c)
   H2O [cytosol] + ATP [cytosol] + gly-glu-L [extracellular] -> ADP [cytosol] + Phosphate [cytosol] + H+ [cytosol] + gly-glu-L [cytosol]
   Genes: 1590_._207_._peg_._3168 or 1590_._207_._peg_._3166 or 1590_._207_._peg_._3167 or (1590_._207_._peg_._289 or 1590_._207_._peg_._290 or 1590_._207_._peg_._3164 or 1590_._207_._peg_._382 or 1590_._207_._peg_._475 or 1590_._207_._peg_._496 or 1590_._207_._peg_._883)

84. oligopeptide-transporting ATPase (rxn05540_c), EC 3.6.3.23, 3.A.1.5.-
   H2O [cytosol] + ATP [cytosol] + Ala-Gln [extracellular] -> ADP [cytosol] + Phosphate [cytosol] + H+ [cytosol] + Ala-Gln [cytosol]
   Genes: 1590_._207_._peg_._3168 or 1590_._207_._peg_._3166 or 1590_._207_._peg_._3167 or (1590_._207_._peg_._289 or 1590_._207_._peg_._290 or 1590_._207_._peg_._3164 or 1590_._207_._peg_._382 or 1590_._207_._peg_._475 or 1590_._207_._peg_._496 or 1590_._207_._peg_._883)

85. Uracil permease (rxn05197_c), EC 2.A.40.-.-
   H+ [extracellular] + Uracil [extracellular] <-> H+ [cytosol] + Uracil [cytosol]
   Genes: 1590_._207_._peg_._2462 or 1590_._207_._peg_._1580

86. ATP phosphohydrolase (polar-amino-acid-importing) (rxn05155_c), EC 3.6.3.21, 7.4.2.1
   H2O [cytosol] + ATP [cytosol] + L-Glutamine [extracellular] -> ADP [cytosol] + Phosphate [cytosol] + L-Glutamine [cytosol] + H+ [cytosol]
   Genes: 1590_._207_._peg_._1176

87. Dipeptide transport via ABC system (met-ala) (rxn05536_c), EC 3.A.1.5.-
   H2O [cytosol] + ATP [cytosol] + met-L-ala-L [extracellular] -> ADP [cytosol] + Phosphate [cytosol] + H+ [cytosol] + met-L-ala-L [cytosol]
   Genes: 1590_._207_._peg_._3168 or 1590_._207_._peg_._3166 or 1590_._207_._peg_._3167 or (1590_._207_._peg_._289 or 1590_._207_._peg_._290 or 1590_._207_._peg_._3164 or 1590_._207_._peg_._382 or 1590_._207_._peg_._475 or 1590_._207_._peg_._496 or 1590_._207_._peg_._883)

88. Dipeptide transport via ABC system (gly-asn) (rxn05546_c), EC 3.A.1.5.-
   H2O [cytosol] + ATP [cytosol] + gly-asn-L [extracellular] -> ADP [cytosol] + Phosphate [cytosol] + H+ [cytosol] + gly-asn-L [cytosol]
   Genes: 1590_._207_._peg_._3168 or 1590_._207_._peg_._3166 or 1590_._207_._peg_._3167 or (1590_._207_._peg_._289 or 1590_._207_._peg_._290 or 1590_._207_._peg_._3164 or 1590_._207_._peg_._382 or 1590_._207_._peg_._475 or 1590_._207_._peg_._496 or 1590_._207_._peg_._883)

89. Potassium uptake (rxn05206_c), EC 1.A.1.-.-
   K+ [extracellular] <-> K+ [cytosol]
   Genes: 1590_._207_._peg_._1103

90. oligopeptide-transporting ATPase (rxn05543_c), EC 3.6.3.23, 3.A.1.5.-
   H2O [cytosol] + ATP [cytosol] + Ala-His [extracellular] -> ADP [cytosol] + Phosphate [cytosol] + H+ [cytosol] + Ala-His [cytosol]
   Genes: 1590_._207_._peg_._3168 or 1590_._207_._peg_._3166 or 1590_._207_._peg_._3167 or (1590_._207_._peg_._289 or 1590_._207_._peg_._290 or 1590_._207_._peg_._3164 or 1590_._207_._peg_._382 or 1590_._207_._peg_._475 or 1590_._207_._peg_._496 or 1590_._207_._peg_._883)

91. thiamine transport via ABC system (rxn05177_c), EC 7.6.2.p
   H2O [cytosol] + ATP [cytosol] + Thiamin [extracellular] -> ADP [cytosol] + Phosphate [cytosol] + H+ [cytosol] + Thiamin [cytosol]
   Genes: 1590_._207_._peg_._274 and 1590_._207_._peg_._275

92. CO2 transporter via diffusion (rxn05467_c)
   CO2 [extracellular] <-> CO2 [cytosol]

93. chlorideion transport out via diffusion (rxn10473_c)
   Cl- [extracellular] -> Cl- [cytosol]

94. calcium transport in/out via proton antiporter (rxn05514_c), EC 2.A.19.-.-
   Ca2+ [extracellular] + H+ [cytosol] -> Ca2+ [cytosol] + H+ [extracellular]

95. sulfate transport in via proton symport (rxn05651_c), EC 2.A.53.-.-
   Sulfate [extracellular] + H+ [extracellular] -> Sulfate [cytosol] + H+ [cytosol]

96. ATP-dependent permease AUS1 (rxn12860_c)
   Lanosterol [extracellular] -> Lanosterol [cytosol]

97. Pantothenate sodium symporter (rxn10180_c)
   PAN [extracellular] + Na+ [extracellular] -> PAN [cytosol] + Na+ [cytosol]

98. folate transport via proton simport (rxn05255_c)
   H+ [extracellular] + Folate [extracellular] -> H+ [cytosol] + Folate [cytosol]

99. NMN permease (rxn10181_c)
   Nicotinamide ribonucleotide [extracellular] -> Nicotinamide ribonucleotide [cytosol]

100. spermidine transport via ABC system (rxn05175_c), EC 3.6.3.31
   H2O [cytosol] + ATP [cytosol] + Spermidine [extracellular] -> ADP [cytosol] + Phosphate [cytosol] + H+ [cytosol] + Spermidine [cytosol]

101. L-valine transport in via proton symport (rxn05669_c)
   H+ [extracellular] + L-Valine [extracellular] -> H+ [cytosol] + L-Valine [cytosol]

102. Branched chain amino acid:H+ symporter (Isoleucine) (rxn05244_c)
   H+ [extracellular] + L-Isoleucine [extracellular] -> H+ [cytosol] + L-Isoleucine [cytosol]

103. Heme transport via ABC system (rxn05148_c)
   H2O [cytosol] + ATP [cytosol] + Heme [extracellular] -> ADP [cytosol] + Phosphate [cytosol] + Heme [cytosol] + H+ [cytosol]

104. Octadecanoate transport via proton symport (rxn10161_c)
   H+ [extracellular] + ocdca [extracellular] -> H+ [cytosol] + ocdca [cytosol]

105. Menaquinone transport (rxn12664_c)
   Menaquinone 7 [extracellular] -> Menaquinone 7 [cytosol]

106. Copper transport via ABC system (rxn10481_c)
   H2O [cytosol] + ATP [cytosol] + Cu2+ [extracellular] -> ADP [cytosol] + Phosphate [cytosol] + Cu2+ [cytosol] + H+ [cytosol]
   Genes: 1590_._207_._peg_._2424 or 1590_._207_._peg_._2453 or 1590_._207_._peg_._689

107. Copper-transporting ATPase (rxn05528_c), EC 3.6.3.-, 3.6.3.4, 3.A.3.-.-
   H2O [cytosol] + ATP [cytosol] + Cu2+ [cytosol] -> ADP [cytosol] + Phosphate [cytosol] + Cu2+ [extracellular] + H+ [cytosol]
   Genes: 1590_._207_._peg_._2424 or 1590_._207_._peg_._2453 or 1590_._207_._peg_._689

108. Mg2+-importing ATPase (rxn10571_c), EC 3.6.3.2, 7.2.2.m
   H2O [cytosol] + ATP [cytosol] + Mg [extracellular] -> ADP [cytosol] + Phosphate [cytosol] + H+ [cytosol] + Mg [cytosol]

109. magnesium transport in/out via permease (no H+) (rxn05616_c), EC 1.A.35.-.-
   Mg [cytosol] <-> Mg [extracellular]
   Genes: 1590_._207_._peg_._2822